One subsystem of iYL1228 (lolmomarchal/BMI_206_project), a genome-scale metabolic model of Klebsiella pneumoniae subsp. pneumoniae MGH 78578: 122 reactions and 60 genes.

1. 2',3'-cyclic-nucleotide phosphodiesterase (UMP) (periplasm)
   2',3'-Cyclic UMP + H2O -> 3'-UMP + H+  (periplasm)
   Genes: KPN_04607

2. 3'-nucleotidase (UMP) (periplasm)
   3'-UMP + H2O -> Phosphate + Uridine  (periplasm)
   Genes: KPN_04607

3. 2',3'-cyclic-nucleotide phosphodiesterase (CMP) (periplasm)
   2',3'-Cyclic CMP + H2O -> 3'-cmp + H+  (periplasm)
   Genes: KPN_04607

4. 3'-nucleotidase (CMP) (periplasm)
   3'-cmp + H2O -> Cytidine + Phosphate  (periplasm)
   Genes: KPN_04607

5. 2',3'-cyclic-nucleotide phosphodiesterase (AMP) (periplasm)
   2',3'-Cyclic AMP + H2O -> 3'-AMP + H+  (periplasm)
   Genes: KPN_04607

6. 3'-nucleotidase (AMP) (periplasm)
   3'-AMP + H2O -> Adenosine + Phosphate  (periplasm)
   Genes: KPN_04607

7. 2',3'-cyclic-nucleotide phosphodiesterase (GMP) (periplasm)
   2',3'-Cyclic GMP + H2O -> 3'-GMP + H+  (periplasm)
   Genes: KPN_04607

8. 3'-nucleotidase (GMP) (periplasm)
   3'-GMP + H2O -> Guanosine + Phosphate  (periplasm)
   Genes: KPN_04607

9. adenylate kinase
   AMP + ATP <-> 2 ADP  (cytoplasm)
   Genes: KPN_00456

10. adentylate kinase (GTP)
   AMP + GTP <-> ADP + GDP  (cytoplasm)
   Genes: KPN_00456

11. adentylate kinase (ITP)
   AMP + ITP <-> ADP + IDP  (cytoplasm)
   Genes: KPN_00456

12. adenylate cyclase
   ATP -> CAMP + Diphosphate  (cytoplasm)
   Genes: KPN_04305

13. 3',5'-cyclic-nucleotide phosphodiesterase
   CAMP + H2O -> AMP + H+  (cytoplasm)
   Genes: KPN_02455

14. ADPribose diphosphatase
   ADPribose + H2O -> AMP + 2 H+ + Alpha-D-Ribose 5-phosphate  (cytoplasm)
   Genes: KPN_03768

15. AMP nucleosidase
   AMP + H2O -> Adenine + Alpha-D-Ribose 5-phosphate  (cytoplasm)
   Genes: KPN_02445

16. adenine phosphoribosyltransferase
   Adenine + 5-Phospho-alpha-D-ribose 1-diphosphate -> AMP + Diphosphate  (cytoplasm)
   Genes: KPN_00451

17. purine-nucleoside phosphorylase (Adenosine)
   Adenosine + Phosphate <-> Adenine + Alpha-D-Ribose 1-phosphate  (cytoplasm)
   Genes: KPN_04840

18. purine-nucleoside phosphorylase (Deoxyadenosine)
   Deoxyadenosine + Phosphate <-> 2-Deoxy-D-ribose 1-phosphate + Adenine  (cytoplasm)
   Genes: KPN_04840

19. deoxyuridine phosphorylase
   Deoxyuridine + Phosphate <-> 2-Deoxy-D-ribose 1-phosphate + Uracil  (cytoplasm)
   Genes: KPN_04840 or KPN_04838

20. purine-nucleoside phosphorylase (Deoxyguanosine)
   Deoxyguanosine + Phosphate <-> 2-Deoxy-D-ribose 1-phosphate + Guanine  (cytoplasm)
   Genes: KPN_04840

21. purine-nucleoside phosphorylase (Deoxyinosine)
   Deoxyinosine + Phosphate <-> 2-Deoxy-D-ribose 1-phosphate + Hypoxanthine  (cytoplasm)
   Genes: KPN_04840

22. thymidine phosphorylase
   Phosphate + Thymidine <-> 2-Deoxy-D-ribose 1-phosphate + Thymine  (cytoplasm)
   Genes: KPN_04838

23. hypoxanthine phosphoribosyltransferase (Hypoxanthine)
   Hypoxanthine + 5-Phospho-alpha-D-ribose 1-diphosphate -> IMP + Diphosphate  (cytoplasm)
   Genes: KPN_00250 or KPN_00133

24. 5'-nucleotidase (IMP)
   H2O + IMP -> Inosine + Phosphate  (cytoplasm)
   Genes: KPN_03106

25. Inosine hydrolase
   H2O + Inosine -> Hypoxanthine + D-Ribose  (cytoplasm)
   Genes: KPN_00025

26. purine-nucleoside phosphorylase (Inosine)
   Inosine + Phosphate <-> Hypoxanthine + Alpha-D-Ribose 1-phosphate  (cytoplasm)
   Genes: KPN_04840

27. purine-nucleoside phosphorylase (Guanosine)
   Guanosine + Phosphate <-> Guanine + Alpha-D-Ribose 1-phosphate  (cytoplasm)
   Genes: KPN_04840

28. guanine deaminase
   Guanine + H+ + H2O -> Ammonium + Xanthine  (cytoplasm)
   Genes: KPN_01791

29. xanthine phosphoribosyltransferase
   5-Phospho-alpha-D-ribose 1-diphosphate + Xanthine -> Diphosphate + Xanthosine 5'-phosphate  (cytoplasm)
   Genes: KPN_00250

30. 5'-nucleotidase (XMP)
   H2O + Xanthosine 5'-phosphate -> Phosphate + Xanthosine  (cytoplasm)
   Genes: KPN_03106

31. Xanthosine hydrolase
   H2O + Xanthosine -> D-Ribose + Xanthine  (cytoplasm)
   Genes: KPN_00025

32. guanine phosphoribosyltransferase
   Guanine + 5-Phospho-alpha-D-ribose 1-diphosphate -> GMP + Diphosphate  (cytoplasm)
   Genes: KPN_00133 or KPN_00250

33. guanylate kinase (GMP:ATP)
   ATP + GMP <-> ADP + GDP  (cytoplasm)
   Genes: KPN_03996

34. 5'-nucleotidase (GMP)
   GMP + H2O -> Guanosine + Phosphate  (cytoplasm)
   Genes: KPN_03106

35. guanosine kinase
   ATP + Guanosine -> ADP + GMP + H+  (cytoplasm)
   Genes: KPN_00458

36. pyrimidine-nucleoside phosphorylase (uracil)
   Phosphate + Uridine <-> Alpha-D-Ribose 1-phosphate + Uracil  (cytoplasm)
   Genes: KPN_04327

37. uracil phosphoribosyltransferase
   5-Phospho-alpha-D-ribose 1-diphosphate + Uracil -> Diphosphate + UMP  (cytoplasm)
   Genes: KPN_02821

38. 5'-nucleotidase (UMP)
   H2O + UMP -> Phosphate + Uridine  (cytoplasm)
   Genes: KPN_04830 or KPN_03106

39. uridine kinase (GTP:Uridine)
   GTP + Uridine -> GDP + H+ + UMP  (cytoplasm)
   Genes: KPN_02519

40. UMP kinase
   ATP + UMP <-> ADP + UDP  (cytoplasm)
   Genes: KPN_00937 or KPN_00184

41. insosine kinase
   ATP + Inosine -> ADP + H+ + IMP  (cytoplasm)
   Genes: KPN_00458

42. Ap4A hydrolase
   P1,P4-Bis(5'-adenosyl) tetraphosphate + H2O -> 2 ADP + 2 H+  (cytoplasm)
   Genes: KPN_00046

43. Ap5A hydrolase
   P1,P5-Bis(5'-adenosyl) pentaphosphate + H2O -> ADP + ATP + 2 H+  (cytoplasm)
   Genes: KPN_00046

44. Cytosine deaminase
   Cytosine + H+ + H2O -> Ammonium + Uracil  (cytoplasm)
   Genes: KPN_03751 or KPN_00632

45. cytidylate kinase (CMP)
   ATP + CMP <-> ADP + CDP  (cytoplasm)
   Genes: KPN_00937

46. nucleoside-diphosphate kinase (ATP:CDP)
   ATP + CDP <-> ADP + CTP  (cytoplasm)
   Genes: KPN_02848 or KPN_00456

47. nucleoside-triphosphatase (CTP)
   CTP + H2O -> CDP + H+ + Phosphate  (cytoplasm)
   Genes: KPN_04558

48. ribonucleoside-diphosphate reductase (CDP)
   CDP + Reduced thioredoxin -> DCDP + H2O + Oxidized thioredoxin  (cytoplasm)
   Genes: (KPN_02642 and KPN_02643 and KPN_02905) or (KPN_02642 and KPN_04282 and KPN_02643)

49. cytidylate kinase (dCMP)
   ATP + DCMP <-> ADP + DCDP  (cytoplasm)
   Genes: KPN_00937

50. nucleoside-diphosphate kinase (ATP:dCDP)
   ATP + DCDP <-> ADP + DCTP  (cytoplasm)
   Genes: KPN_02848 or KPN_00456

51. dCTP deaminase
   DCTP + H+ + H2O -> DUTP + Ammonium  (cytoplasm)
   Genes: KPN_02518

52. dUTP diphosphatase
   DUTP + H2O -> DUMP + H+ + Diphosphate  (cytoplasm)
   Genes: KPN_02657 or KPN_03980

53. 5'-nucleotidase (dUMP)
   DUMP + H2O -> Deoxyuridine + Phosphate  (cytoplasm)
   Genes: KPN_02681 or KPN_03106 or KPN_04830

54. deoxyuridine kinase (ATP:Deoxyuridine)
   ATP + Deoxyuridine -> ADP + DUMP + H+  (cytoplasm)
   Genes: KPN_02200

55. thymidylate synthase
   DUMP + 5,10-Methylenetetrahydrofolate -> 7,8-Dihydrofolate + DTMP  (cytoplasm)
   Genes: KPN_03236

56. dTMP kinase
   ATP + DTMP <-> ADP + DTDP  (cytoplasm)
   Genes: KPN_01096

57. nucleoside-diphosphate kinase (ATP:dTDP)
   ATP + DTDP <-> ADP + DTTP  (cytoplasm)
   Genes: KPN_00456 or KPN_02848

58. Nucleoside triphosphate pyrophosphorylase (dttp)
   DTTP + H2O -> DTMP + H+ + Diphosphate  (cytoplasm)
   Genes: KPN_02657 or KPN_03125

59. 5'-nucleotidase (dTMP)
   DTMP + H2O -> Phosphate + Thymidine  (cytoplasm)
   Genes: KPN_03106 or KPN_02681 or KPN_04830

60. thymidine kinase (ATP:thymidine)
   ATP + Thymidine -> ADP + DTMP + H+  (cytoplasm)
   Genes: KPN_02200

61. uridylate kinase (dUMP)
   ATP + DUMP <-> ADP + DUDP  (cytoplasm)
   Genes: KPN_00184

62. nucleoside-diphosphate kinase (ATP:dUDP)
   ATP + DUDP <-> ADP + DUTP  (cytoplasm)
   Genes: KPN_00456 or KPN_02848

63. Nucleoside triphosphate pyrophosphorylase (dctp)
   DCTP + H2O -> DCMP + H+ + Diphosphate  (cytoplasm)
   Genes: KPN_03125 or KPN_01211 or KPN_02657

64. 5'-nucleotidase (dCMP)
   DCMP + H2O -> Deoxycytidine + Phosphate  (cytoplasm)
   Genes: KPN_03106 or KPN_02681

65. deoxycytidine deaminase
   Deoxycytidine + H+ + H2O -> Deoxyuridine + Ammonium  (cytoplasm)
   Genes: KPN_02584

66. ribonucleoside-diphosphate reductase (CDP) (glutaredoxin)
   CDP + Glutaredoxin (reduced) -> DCDP + Glutaredoxin (oxidized) + H2O  (cytoplasm)
   Genes: (KPN_03006 and KPN_03007 and KPN_03954) or (KPN_03006 and KPN_03007 and KPN_00880) or (KPN_03006 and KPN_01992 and KPN_03007)

67. Nucleoside triphosphate pyrophosphorylase (ctp)
   CTP + H2O -> CMP + H+ + Diphosphate  (cytoplasm)
   Genes: KPN_03125 or KPN_01211

68. ribonucleoside-triphosphate reductase (CTP) (flavodoxin)
   CTP + Flavodoxin (reduced) -> DCTP + Flavodoxin (oxidized) + H2O  (cytoplasm)
   Genes: (KPN_04646 and KPN_03323) or (KPN_00707 and KPN_04646 and KPN_04002 and KPN_04645) or (KPN_03323 and KPN_04646 and KPN_04002 and KPN_04645) or (KPN_04646 and KPN_00707)

69. Gp4G hydrolase
   P1,P4-Bis(5'-guanosyl) tetraphosphate + H2O -> 2 GDP + 2 H+  (cytoplasm)
   Genes: KPN_00046

70. nucleoside-diphosphate kinase (ATP:GDP)
   ATP + GDP <-> ADP + GTP  (cytoplasm)
   Genes: KPN_02848 or KPN_00456

71. nucleoside-diphosphate kinase (ATP:UDP)
   ATP + UDP <-> ADP + UTP  (cytoplasm)
   Genes: KPN_00456 or KPN_02848

72. Nucleoside triphosphate pyrophosphorylase (utp)
   H2O + UTP -> H+ + Diphosphate + UMP  (cytoplasm)
   Genes: KPN_03125

73. ribonucleoside-triphosphate reductase (UTP) (flavodoxin)
   Flavodoxin (reduced) + UTP -> DUTP + Flavodoxin (oxidized) + H2O  (cytoplasm)
   Genes: (KPN_00707 and KPN_04646 and KPN_04002 and KPN_04645) or (KPN_04646 and KPN_03323) or (KPN_04646 and KPN_00707) or (KPN_03323 and KPN_04646 and KPN_04002 and KPN_04645)

74. nicotinate-nucleotide adenylyltransferase
   ATP + H+ + Nicotinate D-ribonucleotide <-> Deamino-NAD+ + Diphosphate  (cytoplasm)
   Genes: KPN_00671

75. 5'-nucleotidase (XMP)
   H2O + Xanthosine 5'-phosphate -> Phosphate + Xanthosine  (periplasm)
   Genes: KPN_04442 or KPN_00461

76. 5'-nucleotidase (IMP)
   H2O + IMP -> Inosine + Phosphate  (periplasm)
   Genes: KPN_04442 or KPN_00461

77. 5'-nucleotidase (dIMP) (periplasm)
   DIMP + H2O -> Deoxyinosine + Phosphate  (periplasm)
   Genes: KPN_04442 or KPN_00461

78. 5'-nucleotidase (dUMP)
   DUMP + H2O -> Deoxyuridine + Phosphate  (periplasm)
   Genes: KPN_04442 or KPN_00461

79. 5'-nucleotidase (UMP)
   H2O + UMP -> Phosphate + Uridine  (periplasm)
   Genes: KPN_04442 or KPN_00461

80. 5'-nucleotidase (dCMP)
   DCMP + H2O -> Deoxycytidine + Phosphate  (periplasm)
   Genes: KPN_00461 or KPN_04442

81. 5'-nucleotidase (CMP)
   CMP + H2O -> Cytidine + Phosphate  (cytoplasm)
   Genes: KPN_03106

82. cytidine deaminase
   Cytidine + H+ + H2O -> Ammonium + Uridine  (cytoplasm)
   Genes: KPN_02584

83. cytidine kinase (GTP)
   Cytidine + GTP -> CMP + GDP + H+  (cytoplasm)
   Genes: KPN_02519

84. 5'-nucleotidase (CMP)
   CMP + H2O -> Cytidine + Phosphate  (periplasm)
   Genes: KPN_00461 or KPN_04442

85. 5'-nucleotidase (dTMP)
   DTMP + H2O -> Phosphate + Thymidine  (periplasm)
   Genes: KPN_00461 or KPN_04442

86. 5'-nucleotidase (dAMP)
   DAMP + H2O -> Deoxyadenosine + Phosphate  (periplasm)
   Genes: KPN_00461 or KPN_04442

87. 5'-nucleotidase (AMP)
   AMP + H2O -> Adenosine + Phosphate  (cytoplasm)
   Genes: KPN_03106

88. Adenosine deaminase
   Adenosine + H+ + H2O -> Inosine + Ammonium  (cytoplasm)
   Genes: KPN_01958

89. adenosine kinase
   Adenosine + ATP -> ADP + AMP + H+  (cytoplasm)
   Genes: KPN_00456

90. 5'-nucleotidase (AMP)
   AMP + H2O -> Adenosine + Phosphate  (periplasm)
   Genes: KPN_00461 or KPN_04442

91. 5'-nucleotidase (dGMP)
   DGMP + H2O -> Deoxyguanosine + Phosphate  (periplasm)
   Genes: KPN_04442 or KPN_00461

92. 5'-nucleotidase (GMP)
   GMP + H2O -> Guanosine + Phosphate  (periplasm)
   Genes: KPN_00461 or KPN_04442

93. ATP maintenance requirement
   ATP + H2O -> ADP + H+ + Phosphate  (cytoplasm)
   Genes: KPN_04558

94. nucleoside-triphosphatase (ITP)
   H2O + ITP -> H+ + IDP + Phosphate  (cytoplasm)
   Genes: KPN_04849 or KPN_04558

95. nucleoside-triphosphatase (dITP)
   DITP + H2O -> DIDP + H+ + Phosphate  (cytoplasm)
   Genes: KPN_04849

96. nucleoside-triphosphatase (XTP)
   H2O + XTP -> H+ + Phosphate + XDP  (cytoplasm)
   Genes: KPN_04849

97. nucleoside-triphosphatase (GTP)
   GTP + H2O -> GDP + H+ + Phosphate  (cytoplasm)
   Genes: KPN_04558

98. Nucleoside triphosphate pyrophosphorylase (ditp)
   DITP + H2O -> DIMP + H+ + Diphosphate  (cytoplasm)
   Genes: KPN_03388

99. 5'-nucleotidase (dIMP)
   DIMP + H2O -> Deoxyinosine + Phosphate  (cytoplasm)
   Genes: KPN_02681 or KPN_03106

100. Nucleoside triphosphate pyrophosphorylase (xtp)
   H2O + XTP -> H+ + Diphosphate + Xanthosine 5'-phosphate  (cytoplasm)
   Genes: KPN_03388

101. Nucleoside triphosphate pyrophosphorylase (gtp)
   GTP + H2O -> GMP + H+ + Diphosphate  (cytoplasm)
   Genes: KPN_03125 or KPN_00103

102. Nucleoside triphosphate pyrophosphorylase (atp)
   ATP + H2O -> AMP + H+ + Diphosphate  (cytoplasm)
   Genes: KPN_03125

103. Nucleoside triphosphate pyrophosphorylase (itp)
   H2O + ITP -> H+ + IMP + Diphosphate  (cytoplasm)
   Genes: KPN_03388

104. Nucleoside triphosphate tripolyhydrolase
   GTP + H2O -> Guanosine + Inorganic triphosphate  (cytoplasm)
   Genes: KPN_00175

105. ribonucleoside-diphosphate reductase (ADP)
   ADP + Reduced thioredoxin -> DADP + H2O + Oxidized thioredoxin  (cytoplasm)
   Genes: (KPN_02642 and KPN_04282 and KPN_02643) or (KPN_02642 and KPN_02643 and KPN_02905)

106. deoxyadenylate kinase
   ATP + DAMP <-> ADP + DADP  (cytoplasm)
   Genes: KPN_00456

107. nucleoside-diphosphate kinase (ATP:dADP)
   ATP + DADP <-> ADP + DATP  (cytoplasm)
   Genes: KPN_02848 or KPN_00456

108. Nucleoside triphosphate pyrophosphorylase (datp)
   DATP + H2O -> DAMP + H+ + Diphosphate  (cytoplasm)
   Genes: KPN_02379 or KPN_03125

109. 5'-nucleotidase (dAMP)
   DAMP + H2O -> Deoxyadenosine + Phosphate  (cytoplasm)
   Genes: KPN_03106 or KPN_02681

110. Deoxyadenosine deaminase
   Deoxyadenosine + H+ + H2O -> Deoxyinosine + Ammonium  (cytoplasm)
   Genes: KPN_01958

111. ribonucleoside-diphosphate reductase (ADP) (glutaredoxin)
   ADP + Glutaredoxin (reduced) -> DADP + Glutaredoxin (oxidized) + H2O  (cytoplasm)
   Genes: (KPN_03007 and KPN_03006 and KPN_00880) or (KPN_03006 and KPN_03007 and KPN_01992) or (KPN_03006 and KPN_03007 and KPN_03954)

112. ribonucleoside-diphosphate reductase (GDP)
   GDP + Reduced thioredoxin -> DGDP + H2O + Oxidized thioredoxin  (cytoplasm)
   Genes: (KPN_02642 and KPN_02643 and KPN_02905) or (KPN_02642 and KPN_04282 and KPN_02643)

113. deoxyguanylate kinase (dGMP:ATP)
   ATP + DGMP <-> ADP + DGDP  (cytoplasm)
   Genes: KPN_03996

114. nucleoside-diphosphate kinase (ATP:dGDP)
   ATP + DGDP <-> ADP + DGTP  (cytoplasm)
   Genes: KPN_00456 or KPN_02848

115. Nucleoside triphosphate pyrophosphorylase (dgtp)
   DGTP + H2O -> DGMP + H+ + Diphosphate  (cytoplasm)
   Genes: KPN_03125 or KPN_00103

116. 5'-nucleotidase (dGMP)
   DGMP + H2O -> Deoxyguanosine + Phosphate  (cytoplasm)
   Genes: KPN_03106 or KPN_02681

117. Nucleoside triphosphate tripolyhydrolase
   DGTP + H2O -> Deoxyguanosine + Inorganic triphosphate  (cytoplasm)
   Genes: KPN_00175

118. ribonucleoside-diphosphate reductase (GDP) (glutaredoxin)
   GDP + Glutaredoxin (reduced) -> DGDP + Glutaredoxin (oxidized) + H2O  (cytoplasm)
   Genes: (KPN_03006 and KPN_03007 and KPN_00880) or (KPN_03007 and KPN_03006 and KPN_01992) or (KPN_03006 and KPN_03007 and KPN_03954)

119. ribonucleoside-diphosphate reductase (UDP)
   Reduced thioredoxin + UDP -> DUDP + H2O + Oxidized thioredoxin  (cytoplasm)
   Genes: (KPN_02642 and KPN_04282 and KPN_02643) or (KPN_02642 and KPN_02643 and KPN_02905)

120. ribonucleoside-diphosphate reductase (UDP) (glutaredoxin)
   Glutaredoxin (reduced) + UDP -> DUDP + Glutaredoxin (oxidized) + H2O  (cytoplasm)
   Genes: (KPN_03007 and KPN_03006 and KPN_03954) or (KPN_03006 and KPN_03007 and KPN_00880) or (KPN_03006 and KPN_03007 and KPN_01992)

121. ribonucleoside-triphosphate reductase (ATP) (flavodoxin)
   ATP + Flavodoxin (reduced) -> DATP + Flavodoxin (oxidized) + H2O  (cytoplasm)
   Genes: (KPN_00707 and KPN_04646 and KPN_04002 and KPN_04645) or (KPN_03323 and KPN_04646 and KPN_04002 and KPN_04645) or (KPN_04646 and KPN_03323) or (KPN_04646 and KPN_00707)

122. ribonucleoside-triphosphate reductase (GTP) (flavodoxin)
   Flavodoxin (reduced) + GTP -> DGTP + Flavodoxin (oxidized) + H2O  (cytoplasm)
   Genes: (KPN_00707 and KPN_04646 and KPN_04002 and KPN_04645) or (KPN_04646 and KPN_03323) or (KPN_04646 and KPN_00707) or (KPN_03323 and KPN_04646 and KPN_04002 and KPN_04645)

Subsystem: Nucleotide Salvage Pathway